Vitamin B2 metabolism in Salmonella enterica subsp enterica serovar Enteritidis str CVM 81 2490
Subsystem of AGORA2 Salmonella enterica subsp enterica serovar Enteritidis str CVM 81 2490, a genome-scale metabolic model of Salmonella enterica subsp enterica serovar Enteritidis str CVM 81 2490, version 2.01. It holds 13 reactions and 14 genes.

reaction | equation | compartment | EC | gene rule | PMID
3,4-Dihydroxy-2-butanone-4-phosphate synthase | D-ribulose 5-phosphate(2-) => 3,4-dihydroxy-2-butanone 4-phosphate + Formate + H+ | cytosol | 4.1.99.12 | 925131.3.4670_6.peg | -
riboflavin synthase | 4-(1-D-Ribitylamino)-5-aminouracil + 3,4-dihydroxy-2-butanone 4-phosphate => 6,7-Dimethyl-8-(1-D-ribityl)lumazine + 2 H2O + phosphate | cytosol | 2.5.1.9 | 925131.3.1514_8.peg | -
riboflavin synthase | 2 6,7-Dimethyl-8-(1-D-ribityl)lumazine => 4-(1-D-Ribitylamino)-5-aminouracil + Riboflavin | cytosol | 2.5.1.9 | 925131.3.722_10.peg | -
Riboflavin Kinase | ATP + Riboflavin => ADP + FMN + H+ | cytosol | 2.7.1.26 | 925131.3.3503_19_17.peg | -
FMN Adenylyltransferase | ATP + FMN + H+ => FAD + Diphosphate | cytosol | 2.7.7.2 | 925131.3.3503_19_17.peg | -
diaminohydroxyphosphoribosylaminopryrimidine deaminase (25drapp) | 2,5-Diamino-6-(ribosylamino)-4-(3H)-pyrimidinone 5-phosphate + H2O + H+ => 5-Amino-6-(5-phosphoribosylamino)uracil + Ammonium | cytosol | 3.5.4.26 | 925131.3.1513_2_5.peg | -
5-amino-6-(5-phosphoribosylamino)uracil reductase | 5-Amino-6-(5-phosphoribosylamino)uracil + H+ + NADPH => 5-Amino-6-(5-phosphoribitylamino)uracil + NADP+ | cytosol | 1.1.1.193 | 925131.3.1513_2_5.peg | -
pyrimidine phosphatase | 5-Amino-6-(5-phosphoribitylamino)uracil + H2O => 4-(1-D-Ribitylamino)-5-aminouracil + phosphate | cytosol | 3.1.3.- | - | -
Ferroxidase | 4 Fe2+ + 4 H+ + O2 => 4 Fe3+ + 2 H2O | cytosol | 1.16.3.1 | SEEE2490_RS34555 | -
GTP cyclohydrolase II | GTP + 3 H2O => 2,5-Diamino-6-hydroxy-4-(5-phosphoribosylamino)-pyrimidine + Formate + 2 H+ + Diphosphate | cytosol | 3.5.4.25 | 925131.3.2829.peg | -
diaminohydroxyphosphoribosylaminopyrimidine deaminase | 2,5-Diamino-6-hydroxy-4-(5-phosphoribosylamino)-pyrimidine + H2O + H+ => 5-Amino-6-(5-phosphoribosylamino)uracil + Ammonium | cytosol | 3.5.4.26 | SEEE2490_RS31075 and SEEE2490_RS31075 | -
GTP diphosphokinase | ATP + GTP => AMP + Guanosine 3-diphosphate 5-triphosphate + H+ | cytosol | 2.7.6.5 | SEEE2490_RS44585 or SEEE2490_RS40690 | -
5-Nucleotidase (dTMP) | H2O + NMN => phosphate + N-Ribosylnicotinamide | cytosol | 3.1.3.35, 3.1.3.5, 3.1.3.89 | (SEEE2490_RS40285 or SEEE2490_RS43640 or SEEE2490_RS31455) or SEEE2490_RS29255 | -

Genes: 925131.3.1513_2_5.peg, 925131.3.4670_6.peg, SEEE2490_RS31075, SEEE2490_RS34555, 925131.3.3503_19_17.peg, 925131.3.2829.peg, SEEE2490_RS44585, SEEE2490_RS40690, SEEE2490_RS40285, SEEE2490_RS43640, SEEE2490_RS31455, SEEE2490_RS29255, 925131.3.1514_8.peg, 925131.3.722_10.peg